Pathway: Mannose type O-glycan biosynthesis - Paenibacillus sp. URB8-2
KEGG pathway paub00515
Organism: Paenibacillus sp. URB8-2 (Prokaryotes > Bacteria > Bacilli > Paenibacillus)
Derived from the reference map by orthology, which does not show that the pathway is active here.
Only part of this genome's gene assignments is listed here.
Class: Metabolism > Glycan biosynthesis and metabolism

[Reactions]
* Dolichyl phosphate D-mannose + [Protein]-L-serine => (Man)1 (Ser/Thr)1. Dolichyl phosphate D-mannose + [Protein]-L-serine <=> Dolichyl phosphate + G13027 (R07620, EC 2.4.1.109). Catalysed by dolichyl-phosphate-mannose-protein mannosyltransferase: PUR_06840.
